Alternate Carbon Metabolism in an organism or community that the file does not name
Subsystem of SRR9274897.asm1 (Gibbons-Lab/2021_microbiome_course_data), a genome-scale metabolic model of an organism or community that the file does not name. It holds 135 reactions and 117 genes.
The model file names no subsystems; reactions are grouped by the subsystem or pathway that their identifiers have in BiGG, VMH, KEGG or MetaCyc, so a group may be only a fragment of its pathway.

1. S-Propane-1,2-diol facilitated transport (12PPDt)
   (S)-Propane-1,2-diol [extracellular space] <=> (S)-Propane-1,2-diol [cytosol]
   Genes: k141_170_70

2. Lacaldehyde reductase (S-propane-1,2-diol forming) (LCARS), EC 1.1.1.77
   H+ + L-Lactaldehyde + NADH <=> (S)-Propane-1,2-diol + NAD+  (cytosol)
   Genes: k141_53_41

3. 1,3-propanediol dehydrogenase (13PPDH2)
   3-Hydroxypropanal + H+ + NADPH <=> 1,3-Propanediol + NADP+  (cytosol)
   Genes: k141_92_95

4. 2-dehydro-D-gluconate reductase (NADH) (2DGLCNRx)
   2-Dehydro-D-gluconate + H+ + NADH => D-Gluconate + NAD+  (cytosol)
   Genes: k141_164_27

5. 5-keto-D-gluconate 5-reductase (5DKGR)
   D-Gluconate + NAD+ <=> 5-Dehydro-D-gluconate + H+ + NADH  (cytosol)
   Genes: k141_159_17

6. 5-dehydro-D-gluconate reductase (5DGLCNR), EC 1.1.1.69
   5-Dehydro-D-gluconate + H+ + NADPH => D-Gluconate + NADP+  (cytosol)
   Genes: k141_159_17

7. Gluconokinase (GNK), EC 2.7.1.12
   ATP + D-Gluconate => 6-Phospho-D-gluconate + ADP + H+  (cytosol)
   Genes: k141_52_86

8. L-idonate 5-dehydrogenase (IDOND), EC 1.1.1.264, 1.1.1.366
   5-Dehydro-D-gluconate + H+ + NADH <=> L-Idonate + NAD+  (cytosol)

9. 2-dehydro-D-gluconate reductase (NADPH) (2DGLCNRy), EC 1.1.1.215
   2-Dehydro-D-gluconate + H+ + NADPH => D-Gluconate + NADP+  (cytosol)
   Genes: k141_164_27

10. N-acetylmuramate 6-phosphate hydrolase (ACM6PH), EC 4.2.1.126
   N-acetylmuramate 6-phosphate + H2O => N-Acetyl-D-glucosamine 6-phosphate + D-Lactate  (cytosol)
   Genes: k141_52_97

11. N-acetylmannosamine 6-phosphate epimerase (AMANAPEr), EC 5.1.3.9
   N-Acetyl-D-mannosamine 6-phosphate <=> N-Acetyl-D-glucosamine 6-phosphate  (cytosol)

12. N-Acetylneuraminate lyase (ACNML), EC 4.1.3.3
   N-Acetylneuraminate => N-Acetyl-D-mannosamine + Pyruvate  (cytosol)
   Genes: k141_37_33

13. N-acetyl-D-mannosamine kinase (AMANK), EC 2.7.1.60
   N-Acetyl-D-mannosamine + ATP => N-Acetyl-D-mannosamine 6-phosphate + ADP + H+  (cytosol)
   Genes: k141_10_5 or k141_173_29 or k141_175_59

14. Methylisocitrate lyase (MCITL2), EC 4.1.3.30
   Methylisocitrate <=> Pyruvate + Succinate  (cytosol)

15. 3-oxoacid CoA-transferase (Succinyl-CoA: 3-methylbutanoate) (OCOAT2r)
   3-Methylbutanoic acid + Succinyl-CoA <=> Isovaleryl-CoA + Succinate  (cytosol)
   Genes: k141_48_23

16. 3-Methylbutanoyl-CoA:(acceptor) 2,3-oxidoreductase (MBCOAi), EC 1.3.8.4, 1.3.8.7, 1.3.99.10
   FAD + Isovaleryl-CoA <=> 3-Methylbut-2-enoyl-CoA + FADH2  (cytosol)

17. Propanoyl-CoA: succinate CoA-transferase (PPCSCT), EC 2.8.3.1
   Propanoyl-CoA + Succinate => Propionate (n-C3:0) + Succinyl-CoA  (cytosol)
   Genes: k141_48_23

18. Acetate-CoA ligase (ADP-forming) (ACCOAL), EC 6.2.1.13
   ATP + CoA + Propionate (n-C3:0) => ADP + Phosphate + Propanoyl-CoA  (cytosol)
   Genes: k141_53_28

19. 2-methylcitrate synthase (MCITS), EC 2.3.3.5
   H2O + Oxaloacetate + Propanoyl-CoA => 2-Methylcitrate + CoA + H+  (cytosol)
   Genes: k141_139_89

20. 2-methylcitrate dehydratase (MCITD), EC 4.2.1.79
   2-Methylcitrate => Cis-2-Methylaconitate + H2O  (cytosol)

21. 2-methylisocitrate dehydratase (MICITDr), EC 4.2.1.99
   Cis-2-Methylaconitate + H2O <=> Methylisocitrate  (cytosol)
   Genes: k141_139_91

22. Phosphate acetyltransferase (PTA2), EC 2.3.1.222, 2.3.1.8
   Phosphate + Propanoyl-CoA => CoA + Propanoyl phosphate  (cytosol)
   Genes: k141_139_5 or k141_52_140

23. Propionate kinase (PPAKr), EC 2.7.2.15
   ADP + Propanoyl phosphate <=> ATP + Propionate (n-C3:0)  (cytosol)
   Genes: k141_52_141

24. Methylmalonyl-CoA mutase (MMM)
   Succinyl-CoA => (S)-Methylmalonyl-CoA  (cytosol)
   Genes: k141_139_106

25. Methylmalonyl-CoA decarboxylase (MMCD), EC 4.1.1.41, 4.1.1.9
   H+ + (S)-Methylmalonyl-CoA => CO2 + Propanoyl-CoA  (cytosol)
   Genes: k141_92_108

26. Methylmalonyl-CoA epimerase (MME), EC 5.1.99.1
   (R)-Methylmalonyl-CoA <=> (S)-Methylmalonyl-CoA  (cytosol)
   Genes: k141_92_107

27. Methylmalonyl-CoA mutase (MMM2), EC 5.4.99.2
   Succinyl-CoA => (R)-Methylmalonyl-CoA  (cytosol)
   Genes: k141_139_106 or (k141_139_106 and k141_139_107)

28. Alcohol dehydrogenase (glycerol) (ALCD19), EC 1.1.1.21, 1.1.1.72
   D-Glyceraldehyde + H+ + NADH <=> Glycerol + NAD+  (cytosol)
   Genes: k141_53_41 or k141_92_95

29. Glycerol kinase (GLYK), EC 2.7.1.30
   ATP + Glycerol => ADP + Glycerol 3-phosphate + H+  (cytosol)
   Genes: k141_52_86

30. Glycerol-3-phosphate dehydrogenase (NADP) (G3PD2), EC 1.1.1.94
   Glycerol 3-phosphate + NADP+ <=> Dihydroxyacetone phosphate + H+ + NADPH  (cytosol)
   Genes: k141_139_113

31. Alkaline phosphatase (ALKP), EC 3.1.3.1, 3.1.3.2
   Dihydroxyacetone phosphate + H2O => Dihydroxyacetone + Phosphate  (cytosol)
   Genes: k141_121_56 or k141_173_34 or k141_52_142

32. Dihydroxyacetone phosphotransferase (DHAPT), EC 2.7.1.121
   Dihydroxyacetone + Phosphoenolpyruvate => Dihydroxyacetone phosphate + Pyruvate  (cytosol)
   Genes: k141_31_42

33. L-fuculose 1-phosphate aldolase (FCLPA), EC 4.1.2.17
   L-Fuculose 1-phosphate <=> Dihydroxyacetone phosphate + L-Lactaldehyde  (cytosol)
   Genes: k141_92_22

34. Rhamnulose-1-phosphate aldolase (RMPA), EC 4.1.2.19
   L-Rhamnulose 1-phosphate <=> Dihydroxyacetone phosphate + L-Lactaldehyde  (cytosol)
   Genes: k141_53_37 or k141_53_40

35. Tagatose-bisphosphate aldolase (TGBPA), EC 4.1.2.40
   D-Tagatose 1,6-biphosphate <=> Dihydroxyacetone phosphate + Glyceraldehyde 3-phosphate  (cytosol)
   Genes: k141_92_114

36. Alcohol dehydrogenase (butanol) (ALCD4), EC 1.1.1.-
   Butanol + NAD+ <=> Butanal + H+ + NADH  (cytosol)
   Genes: k141_53_41

37. Aldehyde dehydrogenase (butanal, NAD) (ALDD4)
   Butanal + H2O + NAD+ => Butyrate (n-C4:0) + 2 H+ + NADH  (cytosol)

38. Aldehyde dehydrogenase (acetaldehyde, NADP) (ALDD2y), EC 1.2.1.-, 1.2.1.4, 1.2.1.5
   Acetaldehyde + H2O + NADP+ => Acetate + 2 H+ + NADPH  (cytosol)
   Genes: k141_92_95

39. Aldehyde dehydrogenase (propanal, NADP) (ALDD3y)
   H2O + NADP+ + Propanal => 2 H+ + NADPH + Propionate (n-C3:0)  (cytosol)
   Genes: k141_92_95

40. Altronate hydrolase (ALTRH), EC 4.2.1.7
   D-Altronate => 2-Dehydro-3-deoxy-D-gluconate + H2O  (cytosol)
   Genes: k141_76_24

41. 2-dehydro-3-deoxygluconokinase (DDGLK), EC 2.7.1.178, 2.7.1.45
   2-Dehydro-3-deoxy-D-gluconate + ATP => 2-Dehydro-3-deoxy-D-gluconate 6-phosphate + ADP + H+  (cytosol)
   Genes: k141_76_26

42. L-fucose isomerase (ARABDI), EC 5.3.1.3
   D Arabinose <=> D-Ribulose  (cytosol)
   Genes: k141_155_3

43. L-arabinose isomerase (ARAI), EC 5.3.1.4, 5.3.1.5
   L-Arabinose <=> L-Ribulose  (cytosol)
   Genes: k141_92_23

44. L-ribulokinase (L-ribulose) (RBK_L1), EC 2.7.1.16
   ATP + L-Ribulose => ADP + H+ + L-Ribulose 5-phosphate  (cytosol)
   Genes: k141_155_6 or k141_33_2 or k141_92_24

45. L-ribulose-phosphate 4-epimerase (RBP4E), EC 5.1.3.4
   L-Ribulose 5-phosphate <=> D-Xylulose 5-phosphate  (cytosol)
   Genes: k141_173_44 or k141_92_22

46. 3,5-cyclic-nucleotide phosphodiesterase (CDGUNPD)
   Cyclic diguanosine monophosphate + H2O => 5-Phosphoguanylyl(3->5)guanosine + H+  (cytosol)
   Genes: k141_168_41 or k141_23_57 or k141_5_12 or k141_5_5 or k141_79_77

47. 2,5-diketo-D-gluconate reductase (DKGLCNR1)
   2,5-diketo-D-gluconate + H+ + NADPH => 2-Dehydro-L-gulonate + NADP+  (cytosol)
   Genes: k141_33_154 or k141_33_155

48. 2-Dehydro-L-gulonate reductase to gluconate (NADH) (2DGULRGx)
   2-Dehydro-L-gulonate + H+ + NADH => D-Gluconate + NAD+  (cytosol)
   Genes: k141_164_27

49. 2-Dehydro-L-gulonate reductase to gluconate (NADPH) (2DGULRGy)
   2-Dehydro-L-gulonate + H+ + NADPH => D-Gluconate + NADP+  (cytosol)
   Genes: k141_164_27

50. 2-dehydro-L-gulonate reductase (NADH) (2DGULRx)
   2-Dehydro-L-gulonate + H+ + NADH => L-Idonate + NAD+  (cytosol)
   Genes: k141_164_27

51. 2-dehydro-L-gulonate reductase (NADPH) (2DGULRy)
   2-Dehydro-L-gulonate + H+ + NADPH => L-Idonate + NADP+  (cytosol)
   Genes: k141_164_27

52. 2,5-diketo-D-gluconate reductase (NADH) (DKGLCNR2x)
   2,5-diketo-D-gluconate + H+ + NADH => 5-Dehydro-D-gluconate + NAD+  (cytosol)
   Genes: k141_164_27

53. 2,5-diketo-D-gluconate reductase (NADPH) (DKGLCNR2y), EC 1.1.1.215
   2,5-diketo-D-gluconate + H+ + NADPH => 5-Dehydro-D-gluconate + NADP+  (cytosol)
   Genes: k141_164_27

54. Deoxyribokinase (DRBK), EC 2.7.1.15
   ATP + Deoxyribose => 2-Deoxy-D-ribose 5-phosphate + ADP + H+  (cytosol)
   Genes: k141_170_42 or k141_170_43

55. Phosphopentomutase 2 (deoxyribose) (PPM2), EC 5.4.2.7
   2-Deoxy-D-ribose 1-phosphate <=> 2-Deoxy-D-ribose 5-phosphate  (cytosol)

56. D(-)-tartrate dehydratase (DTARTD), EC 4.2.1.81
   D-tartrate => H2O + Oxaloacetate  (cytosol)
   Genes: k141_131_94

57. D-xylonate dehydratase (DXYLTD)
   D-Xylonate <=> 2-dehydro-3-deoxy-D-arabinonate + H2O  (cytosol)
   Genes: k141_139_97

58. D-fructose 1-phosphate phosphatase (F1PP)
   D-Fructose 1-phosphate + H2O => D-Fructose + Phosphate  (cytosol)
   Genes: k141_59_6

59. Hexokinase (D-fructose:ATP) (HEX7), EC 2.7.1.1, 2.7.1.4
   ATP + D-Fructose => ADP + D-Fructose 6-phosphate + H+  (cytosol)
   Genes: k141_10_5 or k141_139_41 or k141_170_42 or k141_170_43 or k141_175_59 or k141_49_43

60. D-fructose 6-phosphate phosphatase (F6PP)
   D-Fructose 6-phosphate + H2O => D-Fructose + Phosphate  (cytosol)
   Genes: k141_59_6

61. Xylose isomerase (XYLI2), EC 5.3.1.5
   D-Glucose <=> D-Fructose  (cytosol)
   Genes: k141_33_3

62. Mannose-6-phosphate isomerase (MAN6PI), EC 5.3.1.8
   D-Mannose 6-phosphate <=> D-Fructose 6-phosphate  (cytosol)
   Genes: k141_170_188 or k141_172_50 or k141_68_13 or k141_92_15

63. L-fucose isomerase (FCI), EC 5.3.1.3
   L-Fucose <=> L-fuculose  (cytosol)
   Genes: k141_155_3

64. L-fuculokinase (FCLK), EC 2.7.1.51
   ATP + L-fuculose => ADP + L-Fuculose 1-phosphate + H+  (cytosol)

65. Beta-fructofuranosidase (FFSD), EC 3.2.1.26
   H2O + Sucrose 6-phosphate => D-Fructose + D-Glucose 6-phosphate  (cytosol)
   Genes: k141_49_46 or k141_49_49

66. Phosphoglucomutase (PGMT), EC 5.4.2.2, 5.4.2.5, 5.4.2.8
   D-Glucose 1-phosphate <=> D-Glucose 6-phosphate  (cytosol)
   Genes: k141_105_46 or k141_139_115 or k141_173_48 or k141_175_50 or k141_8_8

67. Alpha,alpha-trehalose-phosphate synthase (UDP-forming) (TRE6PS), EC 2.4.1.15
   D-Glucose 6-phosphate + UDPglucose => H+ + Alpha,alpha'-Trehalose 6-phosphate + UDP  (cytosol)
   Genes: k141_33_197

68. Trehalose-6-phosphate hydrolase (TRE6PH), EC 3.2.1.122, 3.2.1.93
   H2O + Alpha,alpha'-Trehalose 6-phosphate => D-Glucose 6-phosphate + D-Glucose  (cytosol)
   Genes: k141_139_26 or k141_49_2 or k141_92_113

69. Trehalose-phosphatase (TRE6PP), EC 3.1.3.12
   H2O + Alpha,alpha'-Trehalose 6-phosphate => Phosphate + Trehalose  (cytosol)
   Genes: k141_33_197

70. Maltose trehalose isomerase (MTI), EC 5.4.99.16
   Trehalose <=> Maltose  (cytosol)
   Genes: k141_49_2 or k141_79_22

71. Amylomaltase (maltotriose) (AMALT1), EC 2.4.1.25
   Maltose + Maltotriose => D-Glucose + Maltotetraose  (cytosol)
   Genes: k141_139_142

72. Amylomaltase (maltotetraose) (AMALT2), EC 2.4.1.25
   Maltose + Maltotetraose => D-Glucose + Maltopentaose  (cytosol)
   Genes: k141_139_142

73. Amylomaltase (maltopentaose) (AMALT3), EC 2.4.1.25
   Maltose + Maltopentaose => D-Glucose + Maltohexaose  (cytosol)
   Genes: k141_139_142

74. Amylomaltase (maltohexaose) (AMALT4), EC 2.4.1.25
   Maltose + Maltohexaose => D-Glucose + Maltoheptaose  (cytosol)
   Genes: k141_139_142

75. Maltodextrin glucosidase (maltoheptaose) (MLTG5), EC 3.2.1.20
   H2O + Maltoheptaose => D-Glucose + Maltohexaose  (cytosol)
   Genes: k141_122_80

76. Maltodextrin glucosidase (maltohexaose) (MLTG4), EC 3.2.1.20
   H2O + Maltohexaose => D-Glucose + Maltopentaose  (cytosol)
   Genes: k141_122_80

77. Maltodextrin glucosidase (maltopentaose) (MLTG3), EC 3.2.1.20, 3.2.1.74
   H2O + Maltopentaose => D-Glucose + Maltotetraose  (cytosol)
   Genes: k141_122_80

78. Maltodextrin glucosidase (maltotetraose) (MLTG2)
   H2O + Maltotetraose => D-Glucose + Maltotriose  (cytosol)
   Genes: k141_122_80

79. Maltodextrin glucosidase (maltotriose) (MLTG1), EC 3.2.1.20
   H2O + Maltotriose => D-Glucose + Maltose  (cytosol)
   Genes: k141_122_80

80. Maltodextrin phosphorylase (maltopentaose) (MLTP1), EC 2.4.1.1
   Maltopentaose + Phosphate <=> D-Glucose 1-phosphate + Maltotetraose  (cytosol)
   Genes: k141_76_11

81. Maltodextrin phosphorylase (maltohexaose) (MLTP2), EC 2.4.1.1
   Maltohexaose + Phosphate <=> D-Glucose 1-phosphate + Maltopentaose  (cytosol)
   Genes: k141_76_11

82. Maltodextrin phosphorylase (maltoheptaose) (MLTP3), EC 2.4.1.1
   Maltoheptaose + Phosphate <=> D-Glucose 1-phosphate + Maltohexaose  (cytosol)
   Genes: k141_76_11

83. Glycerol 2-phosphate phosphatase (periplasmic) (G2PPpp), EC 3.1.3.19
   Glycerol 2-phosphate + H2O => Glycerol + Phosphate  (periplasm)
   Genes: k141_173_34

84. Glucosamine-6-phosphate deaminase (G6PDA), EC 3.5.99.6
   D-Glucosamine 6-phosphate + H2O => D-Fructose 6-phosphate + Ammonium  (cytosol)
   Genes: k141_175_62

85. Galactarate dehydratase (GALCTD), EC 4.2.1.42
   D-Galactarate => 5-Dehydro-4-deoxy-D-glucarate + H2O  (cytosol)
   Genes: k141_76_24

86. Aldose-1-epimerase (GALM2pp), EC 5.1.3.3
   Beta D-Galactose => D-Galactose  (periplasm)
   Genes: k141_170_35

87. A-galactosidase (melibiose) (GALS3), EC 3.2.1.22
   H2O + Melibiose => D-Galactose + D-Glucose  (cytosol)
   Genes: k141_122_80 or k141_172_2

88. Galactokinase (GALKr), EC 2.7.1.6
   ATP + D-Galactose <=> ADP + Alpha-D-Galactose 1-phosphate + H+  (cytosol)
   Genes: k141_92_18

89. Gamma-glutamyl-gamma-aminobutyric acid hydrolase (GGGABAH), EC 3.5.1.94
   Gamma-glutamyl-gamma aminobutyric acid + H2O => 4-Aminobutanoate + L-Glutamate  (cytosol)
   Genes: k141_106_4

90. Gamma glutamyl putrescine synthase (GGPTRCS), EC 6.3.1.11
   ATP + L-Glutamate + Putrescine => ADP + Gamma-glutamyl-putrescine + H+ + Phosphate  (cytosol)

91. Gamma glutamyl putrescine oxidase (GGPTRCO)
   Gamma-glutamyl-putrescine + H2O + O2 => Gamma-glutamyl-gamma-butyraldehyde + Hydrogen peroxide + Ammonium  (cytosol)

92. Glycine transaminase (GLYTA), EC 2.6.1.4, 2.6.1.44
   L-Glutamate + Glyoxylate => 2-Oxoglutarate + Glycine  (cytosol)
   Genes: k141_23_19

93. Galactitol-1-phosphate dehydrogenase (GLTPD), EC 1.1.1.251
   Galactitol 1-phosphate + NAD+ <=> H+ + NADH + D-Tagatose 6-phosphate  (cytosol)
   Genes: k141_167_165

94. Phosphofructokinase (PFK_2), EC 2.7.1.11, 2.7.1.144, 2.7.1.56
   ATP + D-Tagatose 6-phosphate => ADP + H+ + D-Tagatose 1,6-biphosphate  (cytosol)
   Genes: k141_127_20 or k141_139_85 or k141_170_106

95. Glucuronate isomerase (D-galacturonate) (GUI2), EC 5.3.1.12
   D-Galacturonate <=> D-Tagaturonate  (cytosol)
   Genes: k141_33_202

96. Tagaturonate reductase (TAGURr), EC 1.1.1.58
   D-Altronate + NAD+ <=> H+ + NADH + D-Tagaturonate  (cytosol)
   Genes: k141_19_9

97. Hydroxypyruvate reductase (NADH) (HPYRRx), EC 1.1.1.26, 1.1.1.29, 1.1.1.81
   H+ + Hydroxypyruvate + NADH => (R)-Glycerate + NAD+  (cytosol)
   Genes: k141_164_27 or k141_170_112 or k141_55_19 or k141_66_46

98. Hydroxypyruvate reductase (NADPH) (HPYRRy), EC 1.1.1.79, 1.1.1.81
   H+ + Hydroxypyruvate + NADPH => (R)-Glycerate + NADP+  (cytosol)
   Genes: k141_164_27 or k141_55_19

99. Ketoinositol reductase (INOSR)
   2-Inosose + H+ + NADPH => Myo-Inositol + NADP+  (cytosol)
   Genes: k141_167_126

100. Myo-Inositol:oxygen oxidoreductase (INOSTO), EC 1.13.99.1
   Myo-Inositol + O2 <=> D-Glucuronate + H2O + H+  (cytosol)

101. Glucuronate isomerase (D-glucuronate) (GUI1), EC 5.3.1.12
   D-Glucuronate <=> D-Fructuronate  (cytosol)
   Genes: k141_33_202

102. Mannonate oxidoreductase (MANAO), EC 1.1.1.57
   D-Mannonate + NAD+ <=> D-Fructuronate + H+ + NADH  (cytosol)

103. B-galactosidase (LACZ), EC 3.2.1.108, 3.2.1.23
   H2O + Lactose => D-Galactose + D-Glucose  (cytosol)
   Genes: k141_52_71 or k141_58_12 or k141_58_15 or k141_92_129

104. B-galactosidase (LACZpp), EC 3.2.1.108, 3.2.1.23
   H2O + Lactose => D-Galactose + D-Glucose  (periplasm)
   Genes: k141_52_57 or k141_92_129

105. Lyxose isomerase (LYXI), EC 5.3.1.-
   L-Lyxose => L-Xylulose  (cytosol)
   Genes: k141_53_38

106. L-xylulokinase (XYLK2), EC 2.7.1.53
   ATP + L-Xylulose => ADP + H+ + L-Xylulose 5-phosphate  (cytosol)
   Genes: k141_155_6

107. L-xylulose 5-phosphate 3-epimerase (X5PL3E), EC 5.-.-.-, 5.1.3.22
   L-Xylulose 5-phosphate => L-Ribulose 5-phosphate  (cytosol)

108. Malate decarboxylating oxidoreductase (decarboxylating) (MALDDH), EC 1.1.1.83
   D-Malate + NAD+ => CO2 + NADH + Pyruvate  (cytosol)
   Genes: k141_49_82

109. 2-O-alpha-mannosyl-6-phosphate-D-glycerate hydrolase (MANPGH), EC 3.2.1.170
   H2O + 2(alpha-D-Mannosyl-6-phosphate)-D-glycerate => (R)-Glycerate + D-Mannose 6-phosphate  (cytosol)
   Genes: k141_88_13

110. Mannose 6-phosphate phosphatase (MN6PP)
   H2O + D-Mannose 6-phosphate => D-Mannose + Phosphate  (cytosol)
   Genes: k141_59_6

111. Hexokinase (D-mannose:ATP) (HEX4), EC 2.7.1.1, 2.7.1.7
   ATP + D-Mannose => ADP + H+ + D-Mannose 6-phosphate  (cytosol)
   Genes: k141_112_2 or k141_139_41

112. Phosphomannomutase (PMANM), EC 5.4.2.8
   D-Mannose 1-phosphate <=> D-Mannose 6-phosphate  (cytosol)
   Genes: k141_105_46 or k141_172_50 or k141_173_48

113. 1-O-Methyl-Beta-D-glucuronidase (METGLCUR)
   H2O + 1-O-methyl-Beta-D-glucuronate => D-Glucuronate + Methanol  (cytosol)
   Genes: k141_66_56

114. Alcohol dehydrogenase (methanol) (ALCD1), EC 1.1.1.244
   Methanol + NAD+ <=> Formaldehyde + H+ + NADH  (cytosol)
   Genes: k141_53_41

115. D-mannonate hydrolyase (MNNH), EC 4.2.1.8
   D-Mannonate => 2-Dehydro-3-deoxy-D-gluconate + H2O  (cytosol)
   Genes: k141_106_2 or k141_170_71 or k141_48_55

116. 2-Oxobutanoate formate lyase (OBTFL), EC 2.3.1.54
   2-Oxobutanoate + CoA => Formate + Propanoyl-CoA  (cytosol)
   Genes: k141_167_53 or k141_167_54 or (k141_167_53 and k141_167_54)

117. Phosphoglycolate phosphatase (PGLYCP), EC 3.1.3.18
   2-Phosphoglycolate + H2O => Glycolate + Phosphate  (cytosol)
   Genes: k141_112_67 or k141_122_66 or k141_175_50

118. Glycolate oxidase (GLYCTO2)
   Glycolate + Ubiquinone-8 => Glyoxylate + Ubiquinol-8  (cytosol)
   Genes: k141_121_19

119. Glycolate oxidase (GLYCTO3)
   Glycolate + Menaquinone 8 => Glyoxylate + Menaquinol 8  (cytosol)
   Genes: k141_121_19

120. Glycolate oxidase (GLYCTO4)
   2-Demethylmenaquinone 8 + Glycolate => 2-Demethylmenaquinol 8 + Glyoxylate  (cytosol)
   Genes: k141_121_19

121. Propane-1,2-diol:NADP+ 1-oxidoreductase (PPDOy), EC 1.1.1
   H+ + D-Lactaldehyde + NADPH => (R)-Propane-1,2-diol + NADP+  (cytosol)
   Genes: k141_33_154

122. Phosphopentomutase (PPM), EC 5.4.2.2, 5.4.2.7
   Alpha-D-Ribose 1-phosphate <=> Alpha-D-Ribose 5-phosphate  (cytosol)
   Genes: k141_105_46 or k141_173_48

123. Ribose 5-phosphate phosphatase (R5PP)
   H2O + Alpha-D-Ribose 5-phosphate => Phosphate + D-Ribose  (cytosol)
   Genes: k141_59_6

124. Ribokinase (RBK), EC 2.7.1.15
   ATP + D-Ribose => ADP + H+ + Alpha-D-Ribose 5-phosphate  (cytosol)
   Genes: k141_163_12 or k141_170_42 or k141_170_43

125. Ribose 5-phosphate phosphatase (R5PPpp)
   H2O + Alpha-D-Ribose 5-phosphate => Phosphate + D-Ribose  (periplasm)
   Genes: k141_173_34

126. L-rhamnose isomerase (RMI), EC 5.3.1.14
   L-Rhamnose <=> L-Rhamnulose  (cytosol)
   Genes: k141_53_38

127. Rhamnulokinase (RMK), EC 2.7.1.5
   ATP + L-Rhamnulose => ADP + H+ + L-Rhamnulose 1-phosphate  (cytosol)
   Genes: k141_53_37

128. Sucrose hydrolyzing enzyme (SUCR), EC 2.4.1.10, 2.4.1.4, 2.4.1.9, 3.2.1.10, 3.2.1.20, 3.2.1.26, 3.2.1.48
   H2O + Sucrose => D-Fructose + D-Glucose  (cytosol)
   Genes: k141_49_46

129. UDPglucose 4-epimerase (UDPG4E), EC 5.1.3.2
   UDPglucose <=> UDPgalactose  (cytosol)
   Genes: k141_139_47 or k141_13_8 or k141_23_58 or k141_56_54 or k141_80_40

130. UDPglucose pyrophosphohydrolase (UDPGPpp), EC 3.6.1.45, 3.6.1.8, 3.6.1.9
   H2O + UDPglucose => D-Glucose 1-phosphate + 2 H+ + UMP  (periplasm)
   Genes: k141_53_55

131. Acyl-CoA dehydrogenase (pentanoyl-CoA) (VCOAD)
   FAD + Pentanoyl-CoA <=> FADH2 + Pent-2-enoyl-CoA  (cytosol)
   Genes: k141_49_59

132. Xylose isomerase (XYLI1), EC 5.3.1.5
   D-Xylose <=> D-Xylulose  (cytosol)
   Genes: k141_33_3

133. Xylulokinase (XYLK), EC 2.7.1.17
   ATP + D-Xylulose => ADP + H+ + D-Xylulose 5-phosphate  (cytosol)
   Genes: k141_155_6 or k141_33_2 or k141_92_24

134. Phenylacetate-CoA ligase (PACCOAL), EC 6.2.1.30
   ATP + CoA + Phenylacetic acid => AMP + Phenylacetyl-CoA + Diphosphate  (cytosol)
   Genes: k141_14_9 or k141_23_52

135. Phenylacetyl-CoA thioesterase (PACOAT)
   H2O + Phenylacetyl-CoA => CoA + H+ + Phenylacetic acid  (cytosol)

Genes: k141_170_70, k141_92_95, k141_164_27, k141_159_17, k141_53_28, k141_52_97, k141_37_33, k141_53_41, k141_121_56, k141_173_34, k141_52_142, k141_76_24, k141_139_142, k141_10_5, k141_173_29, k141_175_59, k141_155_3, k141_92_23, k141_168_41, k141_23_57, k141_5_12, k141_5_5, k141_79_77, k141_76_26, k141_31_42, k141_33_154, k141_33_155, k141_170_42, k141_170_43, k141_131_94, k141_139_97, k141_59_6, k141_92_22, k141_49_46, k141_49_49, k141_139_113, k141_175_62, k141_92_18, k141_170_35, k141_122_80, k141_172_2, k141_106_4, k141_167_165, k141_121_19, k141_52_86, k141_23_19, k141_33_202, k141_112_2, k141_139_41, k141_49_43, k141_170_112, k141_55_19, k141_66_46, k141_167_126, k141_52_71, k141_58_12, k141_58_15, k141_92_129, k141_52_57, k141_53_38, k141_49_82, k141_170_188, k141_172_50, k141_68_13, k141_92_15, k141_88_13, k141_139_89, k141_66_56, k141_139_91, k141_76_11, k141_92_108, k141_92_107, k141_139_106, k141_139_107, k141_106_2, k141_170_71, k141_48_55, k141_49_2, k141_79_22, k141_167_53, k141_167_54, k141_48_23, k141_14_9, k141_23_52, k141_127_20, k141_139_85, k141_170_106, k141_112_67, k141_122_66, k141_175_50, k141_105_46, k141_139_115, k141_173_48, k141_8_8, k141_52_141, k141_139_5, k141_52_140, k141_163_12, k141_155_6, k141_33_2, k141_92_24, k141_173_44, k141_53_37, k141_53_40, k141_19_9, k141_92_114, k141_139_26, k141_92_113, k141_33_197, k141_139_47, k141_13_8, k141_23_58, k141_56_54, k141_80_40, k141_53_55, k141_49_59, k141_33_3